Inositol phosphate metabolism in Corynebacterium urealyticum (strain ATCC 43042 / DSM 7109)
Subsystem of Path2Models BMID000000141382, a genome-scale metabolic model of Corynebacterium urealyticum (strain ATCC 43042 / DSM 7109). It holds 5 reactions and 9 genes.
The model assigns no subsystems; reactions are grouped by the KEGG pathway of their KEGG reaction, so a group may be only a fragment of its pathway. Arrows are two-way because the pipeline did not curate directions.

1. D-glyceraldehyde-3-phosphate aldose-ketose-isomerase (MNXR5115_i), EC 5.3.1.1
   glycerone phosphate ⇌ D-glyceraldehyde 3-phosphate  (intracellular)
   Genes: cur_0993 or MetaCyc_GJ8Y_1016_MONOMER

2. 1D-myo-inositol-3-phosphate lyase (isomerizing) (MNXR60386_i), EC 5.5.1.4
   beta-D-glucose 6-phosphate(2-) ⇌ 1D-myo-inositol 3-phosphate(2-)  (intracellular)
   Genes: cur_1992 or MetaCyc_GJ8Y_2047_MONOMER

3. 1D-myo-Inositol 3-phosphate phosphohydrolase (MNXR3546_i), EC 3.1.3.25
   H2O + 1D-myo-inositol 3-phosphate(2-) ⇌ myo-inositol + phosphate  (intracellular)
   Genes: cur_0903 or cur_1170 or MetaCyc_GJ8Y_1559_MONOMER or MetaCyc_GJ8Y_919_MONOMER or MetaCyc_GJ8Y_1199_MONOMER

4. 1D-myo-Inositol 4-phosphate phosphohydrolase (MNXR3547_i), EC 3.1.3.25
   H2O + 1D-myo-inositol 4-phosphate(2-) ⇌ myo-inositol + phosphate  (intracellular)
   Genes: cur_0903 or cur_1170 or MetaCyc_GJ8Y_919_MONOMER or MetaCyc_GJ8Y_1199_MONOMER

5. 1D-myo-Inositol 1-phosphate phosphohydrolase (MNXR3542_i), EC 3.1.3.25
   H2O + 1D-myo-inositol 1-phosphate(2-) ⇌ myo-inositol + phosphate  (intracellular)
   Genes: cur_0903 or cur_1170 or MetaCyc_GJ8Y_1559_MONOMER